One subsystem of SRR22360817_bin.7 (ParkinsonLab/Chicken_microbiome), a genome-scale metabolic model of an organism or community that the file does not name: 14 reactions and 3 genes.

1. (S)-3-Hydroxybutanoyl-CoA hydro-lyase, EC 4.2.1.150
   (S)-3-Hydroxybutyryl-CoA <=> H2O + Crotonyl-CoA  (cytosol)
   Genes: k141_31995_2186_1416

2. (3R)-3-Hydroxybutanoyl-CoA hydro-lyase, EC 4.2.1.150
   (R)-3-Hydroxybutanoyl-CoA <=> H2O + Crotonyl-CoA  (cytosol)
   Genes: k141_31995_2186_1416

3. rxn03874, EC 4.2.1.150
   H2O + H+ + Crotonyl-CoA <=> 3-Hydroxybutanoyl-CoA  (cytosol)
   Genes: k141_31995_2186_1416

4. (S)-3-Hydroxydodecanoyl-CoA hydro-lyase, EC 4.2.1.74
   (S)-3-Hydroxydodecanoyl-CoA <=> H2O + (2E)-Dodecenoyl-CoA  (cytosol)
   Genes: k141_31995_2180_1416

5. (S)-3-Hydroxyhexadecanoyl-CoA hydro-lyase, EC 4.2.1.74
   (S)-3-Hydroxyhexadecanoyl-CoA <=> H2O + (2E)-Hexadecenoyl-CoA  (cytosol)
   Genes: k141_31995_2180_1416

6. (S)-3-Hydroxytetradecanoyl-CoA hydro-lyase, EC 4.2.1.74
   (S)-3-Hydroxytetradecanoyl-CoA <=> H2O + (2E)-Tetradecenoyl-CoA  (cytosol)
   Genes: k141_31995_2180_1416

7. (S)-Hydroxydecanoyl-CoA hydro-lyase, EC 4.2.1.74
   (S)-Hydroxydecanoyl-CoA <=> H2O + (2E)-Decenoyl-CoA  (cytosol)
   Genes: k141_31995_2180_1416

8. (S)-Hydroxyoctanoyl-CoA hydro-lyase, EC 4.2.1.74
   (S)-Hydroxyoctanoyl-CoA <=> H2O + (2E)-Octenoyl-CoA  (cytosol)
   Genes: k141_31995_2180_1416

9. (S)-Hydroxyhexanoyl-CoA hydro-lyase, EC 4.2.1.74
   (S)-Hydroxyhexanoyl-CoA <=> H2O + (2E)-Hexenoyl-CoA  (cytosol)
   Genes: k141_31995_2180_1416

10. (S)-3-hydroxyacyl-CoA:NAD+ oxidoreductase, EC 1.1.1.157
   H+ + NADH + 3-Oxoadipyl-CoA => NAD + (3S)-3-Hydroxyadipyl-CoA  (cytosol)
   Genes: k141_31995_1298_537

11. (3S)-3-Hydroxyacyl-CoA hydro-lyase, EC 4.2.1.74
   (S)-3-Hydroxyacyl-CoA <=> H2O + trans-2-Enoyl-CoA  (cytosol)
   Genes: k141_31995_2180_1416

12. rxn07679, EC 4.2.1.74
   3-Hydroxy-OPC8-CoA <=> H2O + trans-2-Enoyl-OPC8-CoA  (cytosol)
   Genes: k141_31995_2180_1416

13. rxn07683, EC 4.2.1.74
   3-Hydroxy-OPC6-CoA <=> H2O + trans-2-Enoyl-OPC6-CoA  (cytosol)
   Genes: k141_31995_2180_1416

14. rxn07687, EC 4.2.1.74
   3-Hydroxy-OPC4-CoA <=> H2O + trans-2-Enoyl-OPC4-CoA  (cytosol)
   Genes: k141_31995_2180_1416

Genes: k141_31995_2186_1416, k141_31995_2180_1416, k141_31995_1298_537

Subsystem: oleate beta-oxidation